EMBL GEMs Mycoplasma columborale ATCC 29258: Reactions with no subsystem
Organism: Mycoplasma columborale ATCC 29258
6 reactions and 2 genes.

1. L-alanine dehydrogenase (ALAD_syn), EC 1.4.1.1
   H+ + NADH + Ammonium + Pyruvate -> L-Alanine + H2O + NAD+  (cytosol)

2. Biomass reaction (Growth)
   0.000215957 10-Formyltetrahydrofolate + 0.497466 L-Alanine + 0.000215957 S-Adenosyl-L-methionine + 0.286451 L-Arginine + 0.233442 L-Asparagine + 0.233442 L-Aspartate + 52.4155 ATP + 0.00504062 Calcium + 0.00504062 Chloride + 0.000557809 CoA + 9.68419e-05 Co2+ + 0.129292 CTP + 0.000686609 Cu2+ + 0.0886878 L-Cysteine + 0.0253397 DATP + 0.0261638 DCTP + 0.0261638 DGTP + 0.0253397 DTTP + 0.000215957 FAD + 0.00650293 Fe2+ + 0.00756142 Fe3+ + 0.254849 L-Glutamine + 0.254849 L-Glutamate + 0.59329 Glycine + 0.208303 GTP + 47.0666 H2O + 0.0917461 L-Histidine + 0.281354 L-Isoleucine + 0.189029 Potassium + 0.436303 L-Leucine + 0.332324 L-Lysine + 0.148832 L-Methionine + 0.00840103 Magnesium + 0.000215957 5,10-Methylenetetrahydrofolate + 0.000669178 Mn2+ + 9.68419e-05 Menaquinol 8 + 0.00177318 NAD+ + 0.000432883 NADP+ + 0.179414 L-Phenylalanine + 0.214074 L-Proline + 0.000215957 Pyridoxal 5'-phosphate + 0.000215957 Riboflavin + 0.208977 L-Serine + 0.004201 Sulfate + 0.000215957 5,6,7,8-Tetrahydrofolate + 0.000215957 Thiamine diphosphate + 0.245675 L-Threonine + 0.0550478 L-Tryptophan + 0.133541 L-Tyrosine + 0.0968419 Undecaprenyl-diphospho-N-acetylmuramoyl-(N-acetylglucosamine)-L-ala-D-glu-meso-2,6-diaminopimeloyl-D-ala-D-ala + 0.139553 UTP + 0.409798 L-Valine + 0.000330231 Zinc -> 52.2462 ADP + 52.2462 H+ + 52.242 Phosphate + 0.749462 Diphosphate  (cytosol)

3. Hydroxymethylglutaryl CoA synthase (ir) (HMGCOASi), EC 2.3.3.10
   Acetoacetyl-CoA + Acetyl-CoA + H2O -> CoA + H+ + Hydroxymethylglutaryl CoA  (cytosol)

4. Hydroxymethylglutaryl CoA reductase (ir) (HMGCOARi), EC 1.1.1.34
   2 H+ + 2 NADPH + Hydroxymethylglutaryl CoA -> CoA + 2 NADP+ + R Mevalonate  (cytosol)

5. Nicotinate phosphoribosyltransferase (NCTPPRT)
   Nicotinate D-ribonucleotide + Diphosphate <-> H+ + Nicotinate + 5-Phospho-alpha-D-ribose 1-diphosphate  (cytosol)
   Genes: WP_036434003.1

6. Phosphoglycerate mutase (PGM_1), EC 5.4.2.12
   3-Phospho-D-glycerate <-> D-Glycerate 2-phosphate  (cytosol)
   Genes: WP_036434688.1

Genes: WP_036434003.1, WP_036434688.1